One subsystem of 12918_2017_441_MOESM3_ESM (jcapels/boimmg), a genome-scale metabolic model of an organism or community that the file does not name: 9 reactions.

reaction | equation | compartment | EC | gene rule | PMID
Delta 12 desaturase (endoplasmic reticulum) | o2 + 4 nadph + fdxox + ocdce9a -> linoleate + 2 h2o + 4 nadp + fdxrd | endoplasmic_reticulum | - | - | -
Delta 15 desaturase (endoplasmic reticulum) | linoleate + o2 + 4 nadph + fdxox -> alpha-linolenate + 2 h2o + 4 nadp + fdxrd | endoplasmic_reticulum | - | - | -
Delta 6 desaturase (endoplasmic reticulum) | alpha-linolenate + o2 + 4 nadph + fdxox -> 2 h2o + 4 nadp + fdxrd + stearidonate | endoplasmic_reticulum | - | - | -
Delta 6 desaturase (endoplasmic reticulum) | linoleate + o2 + 4 nadph + fdxox -> 2 h2o + 4 nadp + fdxrd + gamma-linolenate | endoplasmic_reticulum | - | - | -
Delta 15 desaturase (endoplasmic reticulum) | o2 + 4 nadph + fdxox + gamma-linolenate -> 2 h2o + 4 nadp + fdxrd + stearidonate | endoplasmic_reticulum | - | - | -
Delta 5 desaturase (endoplasmic reticulum) | Di-homo-gamma-linolenate + o2 + 4 nadph + fdxox -> ara + 2 h2o + 4 nadp + fdxrd | endoplasmic_reticulum | - | - | -
Delta 15 desaturase (endoplasmic reticulum) | ara + o2 + 4 nadph + fdxox -> epa + 2 h2o + 4 nadp + fdxrd | endoplasmic_reticulum | - | - | -
Delta 15 desaturase (endoplasmic reticulum) | Di-homo-gamma-linolenate + o2 + 4 nadph + fdxox -> 2 h2o + 4 nadp + fdxrd + icosatetranoate | endoplasmic_reticulum | - | - | -
Delta 5 desaturase (endoplasmic reticulum) | o2 + 4 nadph + fdxox + icosatetranoate -> epa + 2 h2o + 4 nadp + fdxrd | endoplasmic_reticulum | - | - | -

Subsystem: Polyunsaturated Fatty Acid Biosynthesis